Pathway: Microbial metabolism in diverse environments - Polaribacter vadi (part 2 of 2)
KEGG pathway pob01120
Organism: Polaribacter vadi (Prokaryotes > Bacteria > Bacteroidota > Polaribacter)
Projected from a reference pathway through KEGG orthologs, so not all of it need apply to this organism.

Further reactions
  Nitrite <=> Nitric oxide. Nitric oxide + H2O + Oxidized azurin <=> Nitrite + Reduced azurin + H+ (R00785, EC 1.7.2.1). Catalysed by nitrite reductase (NO-forming): LPB03_04200.
  (Z)-But-2-ene-1,2,3-tricarboxylate <=> (2S,3R)-3-Hydroxybutane-1,2,3-tricarboxylate. (2S,3R)-3-Hydroxybutane-1,2,3-tricarboxylate <=> (Z)-But-2-ene-1,2,3-tricarboxylate + H2O (R04425, EC 4.2.1.99). Catalysed by aconitate hydratase A / 2-methylisocitrate dehydratase: LPB03_02610.
  Fumarate + Acetoacetate <=> 4-Fumarylacetoacetate. Acetoacetate + Fumarate <=> 4-Fumarylacetoacetate + H2O (R01364, EC 3.7.1.2). Catalysed by fumarylacetoacetase: LPB03_02230.
  Pyruvate <=> Phosphoenolpyruvate. ATP + Pyruvate <=> ADP + Phosphoenolpyruvate (R00200, EC 2.7.1.40). Catalysed by pyruvate kinase: LPB03_11435.
  Pyruvate <=> Acetyl-CoA. Pyruvate + CoA + NAD+ <=> Acetyl-CoA + CO2 + NADH + H+ (R00209, EC 1.2.1.104). Catalysed by pyruvate dehydrogenase E1 component subunit alpha: LPB03_03860; pyruvate dehydrogenase E1 component subunit beta: LPB03_14985; dihydrolipoyl dehydrogenase: LPB03_09035, LPB03_16275; pyruvate dehydrogenase E2 component (dihydrolipoyllysine-residue acetyltransferase): LPB03_03865.
  Succinate semialdehyde <=> Succinate. Succinate semialdehyde + NAD+ + H2O <=> Succinate + NADH + H+ (R00713, EC 1.2.1.16). Catalysed by succinate-semialdehyde dehydrogenase / glutarate-semialdehyde dehydrogenase: LPB03_06070, LPB03_15920.
  Succinate semialdehyde <=> Succinate. Succinate semialdehyde + NADP+ + H2O <=> Succinate + NADPH + H+ (R00714, EC 1.2.1.16, 1.2.1.79). Catalysed by succinate-semialdehyde dehydrogenase / glutarate-semialdehyde dehydrogenase: LPB03_06070, LPB03_15920.
  (S)-3-Hydroxybutanoyl-CoA <=> Acetoacetyl-CoA. (S)-3-Hydroxybutanoyl-CoA + NADP+ <=> Acetoacetyl-CoA + NADPH + H+ (R01976, EC 1.1.1.157). Catalysed by 3-hydroxybutyryl-CoA dehydrogenase: LPB03_02665.
  L-Glutamate <=> L-Glutamine. 2 L-Glutamate + NADP+ <=> L-Glutamine + 2-Oxoglutarate + NADPH + H+ (R00114, EC 1.4.1.13). Catalysed by glutamate synthase (NADPH) large chain: LPB03_07260; glutamate synthase (NADPH) small chain: gltD.
  2-Oxoglutarate <=> Succinyl-CoA. 2-Oxoglutarate + CoA + NAD+ <=> Succinyl-CoA + CO2 + NADH + H+ (R08549, EC 1.2.1.105). Catalysed by 2-oxoglutarate dehydrogenase E1 component: LPB03_12410; dihydrolipoyl dehydrogenase: LPB03_09035, LPB03_16275; 2-oxoglutarate dehydrogenase E2 component (dihydrolipoamide succinyltransferase): LPB03_04670, LPB03_12405.
  L-Glutamate <=> L-Glutamyl-tRNA(Glu). tRNA(Glu) + L-Glutamate + ATP <=> L-Glutamyl-tRNA(Glu) + Diphosphate + AMP (R05578, EC 6.1.1.17). Catalysed by glutamyl-tRNA synthetase: LPB03_10730.
  L-Glutamyl-tRNA(Glu) <=> (S)-4-Amino-5-oxopentanoate. L-Glutamyl-tRNA(Glu) + NADPH + H+ <=> (S)-4-Amino-5-oxopentanoate + tRNA(Glu) + NADP+ (R04109, EC 1.2.1.70). Catalysed by glutamyl-tRNA reductase: LPB03_04715.
  (S)-4-Amino-5-oxopentanoate <=> 5-Aminolevulinate. 5-Aminolevulinate <=> (S)-4-Amino-5-oxopentanoate (R02272, EC 5.4.3.8). Catalysed by glutamate-1-semialdehyde 2,1-aminomutase: LPB03_04700.
  5-Aminolevulinate <=> Porphobilinogen. 2 5-Aminolevulinate <=> Porphobilinogen + 2 H2O (R00036, EC 4.2.1.24). Catalysed by porphobilinogen synthase: LPB03_04705.
  Porphobilinogen <=> Hydroxymethylbilane. 4 Porphobilinogen + H2O <=> Hydroxymethylbilane + 4 Ammonia (R00084, EC 2.5.1.61). Catalysed by hydroxymethylbilane synthase: LPB03_04710.
  Hydroxymethylbilane <=> Uroporphyrinogen III. Hydroxymethylbilane <=> Uroporphyrinogen III + H2O (R03165, EC 4.2.1.75). Catalysed by uroporphyrinogen-III synthase: LPB03_09805.
  Uroporphyrinogen III <=> Precorrin 2. 2 S-Adenosyl-L-methionine + Uroporphyrinogen III <=> 2 S-Adenosyl-L-homocysteine + Precorrin 2 (R03194, EC 2.1.1.107). Catalysed by uroporphyrin-III C-methyltransferase: LPB03_14000.
  3-Phospho-D-glycerate <=> 3-Phosphonooxypyruvate. 3-Phospho-D-glycerate + NAD+ <=> 3-Phosphonooxypyruvate + NADH + H+ (R01513, EC 1.1.1.95). Catalysed by D-3-phosphoglycerate dehydrogenase / 2-oxoglutarate reductase: LPB03_02330, LPB03_06915, LPB03_10685.
  D-Glyceraldehyde 3-phosphate <=> 3-Phospho-D-glycerate. D-Glyceraldehyde 3-phosphate + NADP+ + H2O <=> 3-Phospho-D-glycerate + NADPH + H+ (R01058, EC 1.2.1.9). Catalysed by glyceraldehyde-3-phosphate dehydrogenase (NADP+): LPB03_09330.
  D-Ribose 5-phosphate <=> 5-Phospho-alpha-D-ribose 1-diphosphate. ATP + D-Ribose 5-phosphate <=> AMP + 5-Phospho-alpha-D-ribose 1-diphosphate (R01049, EC 2.7.6.1). Catalysed by ribose-phosphate pyrophosphokinase: LPB03_12175.
  L-Serine <=> O-Acetyl-L-serine. L-Serine + Acetyl-CoA <=> O-Acetyl-L-serine + CoA (R00586, EC 2.3.1.30). Catalysed by serine O-acetyltransferase: LPB03_14020.
  L-Serine <=> 5,10-Methylenetetrahydromethanopterin. L-Serine + 5,6,7,8-Tetrahydromethanopterin <=> 5,10-Methylenetetrahydromethanopterin + Glycine + H2O (R09099, EC 2.1.2.1). Catalysed by glycine hydroxymethyltransferase: glyA.
  2-Phospho-D-glycerate <=> 3-Phospho-D-glycerate (R01518, EC 5.4.2.11, 5.4.2.12). Catalysed by 2,3-bisphosphoglycerate-dependent phosphoglycerate mutase: LPB03_02110; 2,3-bisphosphoglycerate-independent phosphoglycerate mutase: LPB03_08925.
  alpha-D-Glucose 6-phosphate <=> beta-D-Fructose 6-phosphate (R02740, EC 5.3.1.9). Catalysed by glucose-6-phosphate isomerase: LPB03_12325.
  Homogentisate <=> 4-Maleylacetoacetate. Homogentisate + Oxygen <=> 4-Maleylacetoacetate (R02519, EC 1.13.11.5). Catalysed by homogentisate 1,2-dioxygenase: LPB03_12300.
  3-Fumarylpyruvate <=> Fumarate + Pyruvate. 3-Fumarylpyruvate + H2O <=> Fumarate + Pyruvate (R01085, EC 3.7.1.20). Catalysed by fumarylpyruvate hydrolase: LPB03_02510.
  L-Aspartate 4-semialdehyde <=> (2S,4S)-4-Hydroxy-2,3,4,5-tetrahydrodipicolinate. L-Aspartate 4-semialdehyde + Pyruvate <=> (2S,4S)-4-Hydroxy-2,3,4,5-tetrahydrodipicolinate + H2O (R10147, EC 4.3.3.7). Catalysed by 4-hydroxy-tetrahydrodipicolinate synthase: LPB03_04450.
  3-Hydroxypimeloyl-CoA <=> 3-Oxopimeloyl-CoA. 3-Hydroxypimeloyl-CoA + NAD+ <=> 3-Oxopimeloyl-CoA + NADH + H+ (R05305, EC 1.1.1.35). Catalysed by 3-hydroxyacyl-CoA dehydrogenase: LPB03_05515.
  3-Oxopimeloyl-CoA <=> Glutaryl-CoA. 3-Oxopimeloyl-CoA + CoA <=> Glutaryl-CoA + Acetyl-CoA (R05586, EC 2.3.1.16). Catalysed by acetyl-CoA acyltransferase: LPB03_05520.
  Xanthine <=> Urate. Xanthine + NAD+ + H2O <=> Urate + NADH + H+ (R02103, EC 1.17.1.4). Catalysed by xanthine dehydrogenase YagR molybdenum-binding subunit: LPB03_14345; xanthine dehydrogenase YagS FAD-binding subunit: LPB03_14340.
  Ammonia <=> L-Glutamine. ATP + L-Glutamate + Ammonia <=> ADP + Orthophosphate + L-Glutamine (R00253, EC 6.3.1.2). Catalysed by glutamine synthetase: LPB03_15680, LPB03_15685.
  Acrylic acid <=> Acrylamide. Acrylic acid + Ammonia <=> Acrylamide + H2O (R05551, EC 3.5.1.4). Catalysed by amidase: LPB03_16210.
  3'-Phosphoadenylyl sulfate <=> Adenylyl sulfate. 3'-Phosphoadenylyl sulfate + H2O <=> Adenylyl sulfate + Orthophosphate (R00508, EC 3.1.3.7). Catalysed by bifunctional oligoribonuclease and PAP phosphatase NrnA: LPB03_00940.
  O-Succinyl-L-homoserine + Hydrogen sulfide <=> L-Homocysteine + Succinate (R01288, EC 2.5.1.-). Catalysed by O-succinylhomoserine sulfhydrylase: LPB03_13955.
  Hydrogen sulfide <=> Polysulfide. n Hydrogen sulfide + n Quinone <=> Polysulfide + n Hydroquinone (R10152, EC 1.8.5.4). Catalysed by sulfide:quinone oxidoreductase: LPB03_00070.
  Thiosulfate <=> Sulfite. Thiosulfate + Cyanide ion <=> Sulfite + Thiocyanate (R01931, EC 2.8.1.1). Catalysed by thiosulfate/3-mercaptopyruvate sulfurtransferase: LPB03_01430; thiosulfate sulfurtransferase: LPB03_08900.
  UDP-glucose <=> UDP-glucuronate. UDP-glucose + H2O + 2 NAD+ <=> UDP-glucuronate + 2 NADH + 2 H+ (R00286, EC 1.1.1.22). Catalysed by UDPglucose 6-dehydrogenase: LPB03_07195.
  (R)-Lactate <=> Pyruvate. (R)-Lactate + NAD+ <=> Pyruvate + NADH + H+ (R00704, EC 1.1.1.28). Catalysed by D-lactate dehydrogenase: LPB03_16020.
  D-Fructose 1-phosphate <=> Glycerone phosphate. D-Fructose 1-phosphate <=> Glycerone phosphate + D-Glyceraldehyde (R02568, EC 4.1.2.13). Catalysed by fructose-bisphosphate aldolase, class II: LPB03_13615.
  D-Glucose 1-phosphate <=> alpha-D-Glucose. D-Glucose 1-phosphate + H2O <=> alpha-D-Glucose + Orthophosphate (R00947, EC 3.1.3.10). Catalysed by glucose-1-phosphatase: LPB03_16425.
  alpha-D-Glucose <=> beta-D-Glucose (R01602, EC 5.1.3.3). Catalysed by aldose 1-epimerase: LPB03_06570, LPB03_14160.
  beta-D-Glucose <=> D-Glucono-1,5-lactone. beta-D-Glucose + NAD+ <=> D-Glucono-1,5-lactone + NADH + H+ (R01520, EC 1.1.1.47). Catalysed by glucose 1-dehydrogenase: LPB03_03455.
  beta-D-Glucose <=> D-Glucono-1,5-lactone. beta-D-Glucose + NADP+ <=> D-Glucono-1,5-lactone + NADPH + H+ (R01521, EC 1.1.1.47). Catalysed by glucose 1-dehydrogenase: LPB03_03455.
  beta-D-Glucose <=> beta-D-Glucose 6-phosphate. Polyphosphate + beta-D-Glucose <=> Polyphosphate + beta-D-Glucose 6-phosphate (R02187, EC 2.7.1.63). Catalysed by polyphosphate glucokinase: LPB03_04145.
  alpha-D-Glucose <=> alpha-D-Glucose 6-phosphate. Polyphosphate + alpha-D-Glucose <=> Polyphosphate + alpha-D-Glucose 6-phosphate (R02189, EC 2.7.1.63). Catalysed by polyphosphate glucokinase: LPB03_04145.
  D-Glucose 1-phosphate <=> alpha-D-Glucose 6-phosphate (R00959, EC 5.4.2.2). Catalysed by phosphoglucomutase: LPB03_16060.
  Butanoyl-CoA <=> Crotonoyl-CoA. Butanoyl-CoA + NAD+ <=> Crotonoyl-CoA + NADH + H+ (R01171, EC 1.3.1.44). Catalysed by enoyl-[acyl-carrier protein] reductase / trans-2-enoyl-CoA reductase (NAD+): LPB03_05870.
  D-Glucuronate <=> D-Fructuronate (R01482, EC 5.3.1.12). Catalysed by glucuronate isomerase: LPB03_10160, LPB03_14115.
  Pyridoxamine <=> Pyridoxal. Pyridoxamine + H2O + Oxygen <=> Pyridoxal + Ammonia + Hydrogen peroxide (R01710, EC 1.4.3.5). Catalysed by pyridoxamine 5'-phosphate oxidase: LPB03_15765.
  Pyridoxine <=> Pyridoxal. Pyridoxine + Oxygen <=> Pyridoxal + Hydrogen peroxide (R01711, EC 1.4.3.5). Catalysed by pyridoxamine 5'-phosphate oxidase: LPB03_15765.
  L-Homoserine <=> O-Phospho-L-homoserine. ATP + L-Homoserine <=> ADP + O-Phospho-L-homoserine (R01771, EC 2.7.1.39). Catalysed by homoserine kinase: LPB03_09395.
  O-Phospho-L-homoserine <=> L-Threonine. O-Phospho-L-homoserine + H2O <=> L-Threonine + Orthophosphate (R01466, EC 4.2.3.1). Catalysed by threonine synthase: LPB03_09400.
  L-Threonine <=> Glycine. L-Threonine <=> Glycine + Acetaldehyde (R00751, EC 4.1.2.48). Catalysed by threonine aldolase: LPB03_01805.
  L-Homoserine <=> L-Aspartate 4-semialdehyde. L-Homoserine + NAD+ <=> L-Aspartate 4-semialdehyde + NADH + H+ (R01773, EC 1.1.1.3). Catalysed by bifunctional aspartokinase / homoserine dehydrogenase 1: LPB03_09390, LPB03_13950.
  L-Homoserine <=> L-Aspartate 4-semialdehyde. L-Homoserine + NADP+ <=> L-Aspartate 4-semialdehyde + NADPH + H+ (R01775, EC 1.1.1.3). Catalysed by bifunctional aspartokinase / homoserine dehydrogenase 1: LPB03_09390, LPB03_13950.
  Pectin <=> Pectate. Pectin + n H2O <=> n Methanol + Pectate (R02362, EC 3.1.1.11). Catalysed by pectinesterase: LPB03_10055.
  Pectate <=> 4-(4-Deoxy-alpha-D-gluc-4-enuronosyl)-D-galacturonate. Pectate <=> 4-(4-Deoxy-alpha-D-gluc-4-enuronosyl)-D-galacturonate + Pectate (R02361, EC 4.2.2.2). Catalysed by pectate lyase: LPB03_10130.
  L-Rhamnose <=> L-Rhamnulose (R02437, EC 5.3.1.14). Catalysed by L-rhamnose isomerase / sugar isomerase: LPB03_10025.
  2,4-Diketo-3-deoxy-L-fuconate <=> (S)-Lactate. 2,4-Diketo-3-deoxy-L-fuconate + H2O <=> (S)-Lactate + Pyruvate (R10691, EC 3.7.1.26). Catalysed by 2,4-didehydro-3-deoxy-L-rhamnonate hydrolase: LPB03_10295.
  LL-2,6-Diaminoheptanedioate <=> meso-2,6-Diaminoheptanedioate (R02735, EC 5.1.1.7). Catalysed by diaminopimelate epimerase: LPB03_00040.
  meso-2,6-Diaminoheptanedioate <=> L-Lysine. meso-2,6-Diaminoheptanedioate <=> L-Lysine + CO2 (R00451, EC 4.1.1.20). Catalysed by diaminopimelate decarboxylase: LPB03_02515.
  L-Fucose <=> L-Fuculose (R03163, EC 5.3.1.25, 5.3.1.3). Catalysed by L-fucose/D-arabinose isomerase: LPB03_10440.
  D-Allose 6-phosphate <=> D-Allulose 6-phosphate (R09030, EC 5.3.1.6). Catalysed by ribose 5-phosphate isomerase B: LPB03_10780.
  3-Hydroxy-3-(4-methylpent-3-en-1-yl)glutaryl-CoA <=> 7-Methyl-3-oxo-6-octenoyl-CoA. 3-Hydroxy-3-(4-methylpent-3-en-1-yl)glutaryl-CoA <=> 7-Methyl-3-oxo-6-octenoyl-CoA + Acetate (R08090, EC 4.1.3.4). Catalysed by hydroxymethylglutaryl-CoA lyase: LPB03_02620.
  7-Methyl-3-oxo-6-octenoyl-CoA <=> 5-Methylhex-4-enoyl-CoA + Acetyl-CoA. 7-Methyl-3-oxo-6-octenoyl-CoA + CoA <=> 5-Methylhex-4-enoyl-CoA + Acetyl-CoA (R08091, EC 2.3.1.16). Catalysed by acetyl-CoA acyltransferase: LPB03_05520.
  5-Methyl-3-oxo-4-hexenoyl-CoA <=> 3-Methylcrotonyl-CoA. 5-Methyl-3-oxo-4-hexenoyl-CoA + CoA <=> 3-Methylcrotonyl-CoA + Acetyl-CoA (R08095, EC 2.3.1.16). Catalysed by acetyl-CoA acyltransferase: LPB03_05520.
  O-Phospho-L-serine <=> 3-Phosphonooxypyruvate. O-Phospho-L-serine + 2-Oxoglutarate <=> 3-Phosphonooxypyruvate + L-Glutamate (R04173, EC 2.6.1.52). Catalysed by phosphoserine aminotransferase: LPB03_02335.
  2,3,4,5-Tetrahydrodipicolinate <=> (2S,4S)-4-Hydroxy-2,3,4,5-tetrahydrodipicolinate. 2,3,4,5-Tetrahydrodipicolinate + NAD+ + H2O <=> (2S,4S)-4-Hydroxy-2,3,4,5-tetrahydrodipicolinate + NADH + H+ (R04198, EC 1.17.1.8). Catalysed by 4-hydroxy-tetrahydrodipicolinate reductase: LPB03_05320.
  2,3,4,5-Tetrahydrodipicolinate <=> (2S,4S)-4-Hydroxy-2,3,4,5-tetrahydrodipicolinate. 2,3,4,5-Tetrahydrodipicolinate + NADP+ + H2O <=> (2S,4S)-4-Hydroxy-2,3,4,5-tetrahydrodipicolinate + NADPH + H+ (R04199, EC 1.17.1.8). Catalysed by 4-hydroxy-tetrahydrodipicolinate reductase: LPB03_05320.
  2,3,4,5-Tetrahydrodipicolinate <=> N-Succinyl-2-L-amino-6-oxoheptanedioate. Succinyl-CoA + 2,3,4,5-Tetrahydrodipicolinate + H2O <=> CoA + N-Succinyl-2-L-amino-6-oxoheptanedioate (R04365, EC 2.3.1.117). Catalysed by 2,3,4,5-tetrahydropyridine-2,6-dicarboxylate N-succinyltransferase: LPB03_16100.
  N-Succinyl-LL-2,6-diaminoheptanedioate <=> N-Succinyl-2-L-amino-6-oxoheptanedioate. N-Succinyl-LL-2,6-diaminoheptanedioate + 2-Oxoglutarate <=> N-Succinyl-2-L-amino-6-oxoheptanedioate + L-Glutamate (R04475, EC 2.6.1.17). Catalysed by acetylornithine/N-succinyldiaminopimelate aminotransferase: LPB03_01895, LPB03_04220.
  Benzoylacetyl-CoA <=> Benzoyl-CoA. Benzoylacetyl-CoA + CoA <=> Benzoyl-CoA + Acetyl-CoA (R05506, EC 2.3.1.16). Catalysed by acetyl-CoA acyltransferase: LPB03_05520.
  D-Mannonate <=> 2-Dehydro-3-deoxy-D-gluconate. D-Mannonate <=> 2-Dehydro-3-deoxy-D-gluconate + H2O (R05606, EC 4.2.1.8). Catalysed by mannonate dehydratase: LPB03_09780, LPB03_14140.
  2-Phenylacetamide <=> Phenylacetic acid. 2-Phenylacetamide + H2O <=> Phenylacetic acid + Ammonia (R02540, EC 3.5.1.4). Catalysed by amidase: LPB03_16210.
  Benzamide <=> Benzoate. Benzamide + H2O <=> Benzoate + Ammonia (R05590, EC 3.5.1.4). Catalysed by amidase: LPB03_16210.
  Trinitrotoluene <=> 4-Hydroxylamino-2,6-dinitrotoluene. Trinitrotoluene + 2 NADPH + 2 H+ <=> 4-Hydroxylamino-2,6-dinitrotoluene + 2 NADP+ + H2O (R08014, EC 1.-.-.-). Catalysed by N-ethylmaleimide reductase: LPB03_01095.
  Trinitrotoluene <=> 4-Hydroxylamino-2,6-dinitrotoluene. Trinitrotoluene + 2 NADH + 2 H+ <=> 4-Hydroxylamino-2,6-dinitrotoluene + 2 NAD+ + H2O (R08017, EC 1.-.-.-). Catalysed by N-ethylmaleimide reductase: LPB03_01095.
  Trinitrotoluene <=> 2-Hydroxylamino-4,6-dinitrotoluene. Trinitrotoluene + 2 NADH + 2 H+ <=> 2-Hydroxylamino-4,6-dinitrotoluene + 2 NAD+ + H2O (R08042, EC 1.-.-.-). Catalysed by N-ethylmaleimide reductase: LPB03_01095.
  L-Fucono-1,5-lactone <=> L-Fuconate. L-Fucono-1,5-lactone + H2O <=> L-Fuconate (R10689, EC 3.1.1.120). Catalysed by L-fucono-1,5-lactonase: LPB03_10290.
  beta-L-Fucopyranose <=> L-Fucono-1,5-lactone. beta-L-Fucopyranose + NADP+ <=> L-Fucono-1,5-lactone + NADPH + H+ (R13105, EC 1.1.1.435). Catalysed by L-fucose dehydrogenase: LPB03_10285.
  3,24-Dioxocholest-4-en-26-oyl-CoA <=> 3-Oxochol-4-en-24-oyl-CoA. 3,24-Dioxocholest-4-en-26-oyl-CoA + CoA <=> 3-Oxochol-4-en-24-oyl-CoA + Propanoyl-CoA (R13467, EC 2.3.1.16). Catalysed by acetyl-CoA acyltransferase: LPB03_05520.
  3,22-Dioxochol-4-en-24-oyl-CoA <=> 3-Oxopregnene-20-carboxyl-CoA. 3,22-Dioxochol-4-en-24-oyl-CoA + CoA <=> 3-Oxopregnene-20-carboxyl-CoA + Acetyl-CoA (R13471, EC 2.3.1.16). Catalysed by acetyl-CoA acyltransferase: LPB03_05520.
  3-[(3aS,4S,5R,7aS)-5-Hydroxy-7a-methyl-1-oxooctahydro-1H-inden-4-yl]-3-oxopropanoyl-CoA <=> (3aS,4S,5R,7aS)-5-Hydroxy-7a-methyl-1-oxooctahydro-1H-indene-4-carboxyl-CoA + Acetyl-CoA. 3-[(3aS,4S,5R,7aS)-5-Hydroxy-7a-methyl-1-oxooctahydro-1H-inden-4-yl]-3-oxopropanoyl-CoA + CoA <=> (3aS,4S,5R,7aS)-5-Hydroxy-7a-methyl-1-oxooctahydro-1H-indene-4-carboxyl-CoA + Acetyl-CoA (R13479, EC 2.3.1.16). Catalysed by acetyl-CoA acyltransferase: LPB03_05520.
  9-Carboxy-6-methyl-3,7-dioxononanoyl-CoA <=> 7-Carboxy-4-methyl-5-oxoheptanoyl-CoA. 9-Carboxy-6-methyl-3,7-dioxononanoyl-CoA + CoA <=> 7-Carboxy-4-methyl-5-oxoheptanoyl-CoA + Acetyl-CoA (R13483, EC 2.3.1.16). Catalysed by acetyl-CoA acyltransferase: LPB03_05520.

Other genes on the map
  LPB03_11815: 5-dehydro-4-deoxy-D-glucuronate isomerase [K01815; EC 5.3.1.17]
  LPB03_09605: cupin [K26933; EC 4.2.99.25]
  LPB03_10275: L-fucose mutarotase [K29028; EC 5.1.3.29]

Modules complete in this genome
  Pentose phosphate pathway, non-oxidative phase, fructose-6P => ribose-5P (M00007)
  Galacturonate degradation, bacteria, galacturonate => pyruvate + glyceraldehyde-3P (M00631)
  Phosphate acetyltransferase-acetate kinase pathway, acetyl-CoA => acetate (M00579)
  CAM (Crassulacean acid metabolism), dark (M00168)
